PWY-8279 in an organism or community that the file does not name
Subsystem of Rectum.out.p_ctg.gfa.seq.fa.len.circular.fa.143 (ParkinsonLab/ChickenGIT_modeling), a genome-scale metabolic model of an organism or community that the file does not name. It holds 75 reactions and 7 genes.

1. Butanoate:CoA ligase (AMP-forming) (rxn00873_c0), EC 6.2.1.2, 6.2.1.3
   ATP + CoA + Butyrate → PPi + H+ + AMP + Butyryl-CoA  (cytosol)
   Genes: Rectum_out_p_ctg_gfa_seq_fa_len_circular_1180293_1178707
   KEGG R01176; MetaNetX MNXR106852

2. Palmitate:CoA ligase (AMP-forming) (rxn00947_c0), EC 6.2.1.2, 6.2.1.3
   ATP + CoA + Palmitate → PPi + H+ + AMP + Palmitoyl-CoA  (cytosol)
   Genes: Rectum_out_p_ctg_gfa_seq_fa_len_circular_1180293_1178707
   KEGG R01280; MetaNetX MNXR99153

3. FACOAL140(ISO) (rxn05247_c0), EC 6.2.1.2, 6.2.1.3
   ATP + CoA + fa1 → PPi + AMP + fa1coa  (cytosol)
   Genes: Rectum_out_p_ctg_gfa_seq_fa_len_circular_1180293_1178707

4. FACOAL150(anteiso) (rxn05248_c0), EC 6.2.1.2, 6.2.1.3
   ATP + CoA + fa4 → PPi + AMP + fa4coa  (cytosol)
   Genes: Rectum_out_p_ctg_gfa_seq_fa_len_circular_1180293_1178707

5. FACOAL150(ISO) (rxn05249_c0), EC 6.2.1.2, 6.2.1.3
   ATP + CoA + fa3 → PPi + AMP + fa3coa  (cytosol)
   Genes: Rectum_out_p_ctg_gfa_seq_fa_len_circular_1180293_1178707

6. FACOAL160(ISO) (rxn05250_c0), EC 6.2.1.2, 6.2.1.3
   ATP + CoA + fa6 → PPi + AMP + fa6coa  (cytosol)
   Genes: Rectum_out_p_ctg_gfa_seq_fa_len_circular_1180293_1178707

7. FACOAL170(anteiso) (rxn05251_c0), EC 6.2.1.2, 6.2.1.3
   ATP + CoA + fa12 → PPi + AMP + fa12coa  (cytosol)
   Genes: Rectum_out_p_ctg_gfa_seq_fa_len_circular_1180293_1178707

8. FACOAL170(ISO) (rxn05252_c0), EC 6.2.1.2, 6.2.1.3
   ATP + CoA + fa11 → PPi + AMP + fa11coa  (cytosol)
   Genes: Rectum_out_p_ctg_gfa_seq_fa_len_circular_1180293_1178707

9. (3R)-3-Hydroxybutanoyl-[acyl-carrier-protein] hydro-lyase (rxn05329_c0), EC 4.2.1.59, 4.2.1.58, 4.2.1.60, 4.2.1.61
   (R)-3-Hydroxybutanoyl-[acyl-carrier protein] → H2O + But-2-enoyl-[acyl-carrier protein]  (cytosol)
   KEGG R04428; MetaNetX MNXR94886

10. 3-hydroxyacyl-[acyl-carrier-protein] dehydratase (n-C4:0) (rxn07981_c0), EC 4.2.1.59, 4.2.1.58, 4.2.1.60, 4.2.1.61
   (R)-3-Hydroxyacyl-[acyl-carrier protein] ⇌ H2O + But-2-enoyl-[acyl-carrier protein]  (cytosol)

11. (3R)-3-Hydroxybutanoyl-[acyl-carrier-protein] hydro-lyase (rxn05330_c0), EC 2.3.1.85, 2.3.1.86
   D-3-Hydroxyhexanoyl-[acp] ⇌ H2O + (2E)-Hexenoyl-[acp]  (cytosol)
   Genes: Rectum_out_p_ctg_gfa_seq_fa_len_circular_1121411_1120749 or Rectum_out_p_ctg_gfa_seq_fa_len_circular_1323579_1325201
   KEGG R04954; MetaNetX MNXR94887

12. Hexanoyl-[acyl-carrier protein]:oxoacyl- and enoyl-reducing and thioester-hydrolysing) (rxn05357_c0), EC 2.3.1.86, 2.3.1.85
   H+ + NADPH + (2E)-Hexenoyl-[acp] → NADP + Hexanoyl-ACP  (cytosol)
   Genes: Rectum_out_p_ctg_gfa_seq_fa_len_circular_1114706_1113957 or Rectum_out_p_ctg_gfa_seq_fa_len_circular_1121411_1120749
   KEGG R04956; MetaNetX MNXR109247

13. hexanoyl-[acyl-carrier protein]:malonyl-[acyl-carrier-protein] C-acyltransferase (decarboxylating) (rxn05350_c0), EC 2.3.1.179, 2.3.1.41
   H+ + Hexanoyl-ACP + Malonyl-acyl-carrierprotein- → CO2 + 3-oxooctanoyl-acp + ACP  (cytosol)
   Genes: Rectum_out_p_ctg_gfa_seq_fa_len_circular_1120634_1119411 or Rectum_out_p_ctg_gfa_seq_fa_len_circular_1121411_1120749 or Rectum_out_p_ctg_gfa_seq_fa_len_circular_1123382_1122471 or Rectum_out_p_ctg_gfa_seq_fa_len_circular_1323579_1325201
   KEGG R04957; MetaNetX MNXR109248

14. (3R)-3-Hydroxypalmitoyl-[acyl-carrier-protein] hydro-lyase (rxn05332_c0), EC 2.3.1.85, 2.3.1.86
   R-3-hydroxypalmitoyl-acyl-carrierprotein- ⇌ H2O + (2E)-Hexadecenoyl-[acp]  (cytosol)
   Genes: Rectum_out_p_ctg_gfa_seq_fa_len_circular_1121411_1120749 or Rectum_out_p_ctg_gfa_seq_fa_len_circular_1323579_1325201
   KEGG R04544; MetaNetX MNXR94881

15. trans hexadecenoyl-[acp] reductase (NADPH, B-specific) (rxn08393_c0), EC 1.3.1.10, 1.3.1.104, 1.3.1.39
   H+ + NADPH + (2E)-Hexadecenoyl-[acp] ⇌ NADP + Palmitoyl-ACP  (cytosol)
   Genes: Rectum_out_p_ctg_gfa_seq_fa_len_circular_1114706_1113957

16. 3-oxoacyl-[acyl-carrier-protein] synthase (n-C18:0) (rxn08001_c0), EC 2.3.1.179, 2.3.1.41
   H+ + Malonyl-acyl-carrierprotein- + Palmitoyl-ACP → CO2 + ACP + 3-Oxooctadecanoyl-[acyl-carrier protein]  (cytosol)
   Genes: Rectum_out_p_ctg_gfa_seq_fa_len_circular_1120634_1119411

17. (3R)-3-Hydroxybutanoyl-[acyl-carrier-protein] hydro-lyase (rxn05333_c0), EC 2.3.1.85, 2.3.1.86
   (R)-3-Hydroxydecanoyl-[acyl-carrier protein] ⇌ H2O + (2E)-Decenoyl-[acp]  (cytosol)
   Genes: Rectum_out_p_ctg_gfa_seq_fa_len_circular_1121411_1120749 or Rectum_out_p_ctg_gfa_seq_fa_len_circular_1323579_1325201
   KEGG R04535; MetaNetX MNXR94876

18. (3R)-3-Hydroxybutanoyl-[acyl-carrier-protein] hydro-lyase (rxn05334_c0), EC 2.3.1.85, 2.3.1.86
   (R)-3-Hydroxyoctanoyl-[acyl-carrier protein] → H2O + (2E)-Octenoyl-[acp]  (cytosol)
   Genes: Rectum_out_p_ctg_gfa_seq_fa_len_circular_1121411_1120749 or Rectum_out_p_ctg_gfa_seq_fa_len_circular_1323579_1325201
   KEGG R04537; MetaNetX MNXR94888

19. Octanoyl-[acyl-carrier protein]:malonyl-CoA C-acyltransferase(decarboxylating, oxoacyl- and enoyl-reducing and thioester-hydrolysing) (rxn05352_c0), EC 2.3.1.86, 2.3.1.85
   H+ + NADPH + (2E)-Octenoyl-[acp] → NADP + Octanoyl-ACP  (cytosol)
   Genes: Rectum_out_p_ctg_gfa_seq_fa_len_circular_1114706_1113957 or Rectum_out_p_ctg_gfa_seq_fa_len_circular_1121411_1120749
   KEGG R04959; MetaNetX MNXR109250

20. Octanoyl-[acyl-carrier protein]:malonyl-[acyl-carrier-protein] C-acyltransferase (decarboxylating) (rxn05343_c0), EC 2.3.1.179, 2.3.1.41
   H+ + Octanoyl-ACP + Malonyl-acyl-carrierprotein- → CO2 + 3-oxodecanoyl-acp + ACP  (cytosol)
   Genes: Rectum_out_p_ctg_gfa_seq_fa_len_circular_1120634_1119411 or Rectum_out_p_ctg_gfa_seq_fa_len_circular_1121411_1120749 or Rectum_out_p_ctg_gfa_seq_fa_len_circular_1123382_1122471 or Rectum_out_p_ctg_gfa_seq_fa_len_circular_1323579_1325201
   KEGG R04960; MetaNetX MNXR109251

21. fatty-acyl-ACP hydrolase (rxn08438_c0), EC 3.1.2.14
   H2O + Octanoyl-ACP → H+ + ACP + octanoate  (cytosol)
   KEGG R08157; MetaNetX MNXR111734

22. octanoyl-CoA ligase (rxn09444_c0), EC 6.2.1.2, 6.2.1.3
   ATP + CoA + octanoate → PPi + H+ + AMP + Octanoyl-CoA  (cytosol)
   Genes: Rectum_out_p_ctg_gfa_seq_fa_len_circular_1180293_1178707
   MetaNetX MNXR99205

23. (3R)-3-Hydroxypalmitoyl-[acyl-carrier-protein] hydro-lyase (rxn05335_c0), EC 2.3.1.85, 2.3.1.86
   HMA ⇌ H2O + (2E)-Tetradecenoyl-[acp]  (cytosol)
   Genes: Rectum_out_p_ctg_gfa_seq_fa_len_circular_1121411_1120749 or Rectum_out_p_ctg_gfa_seq_fa_len_circular_1323579_1325201
   KEGG R04568; MetaNetX MNXR94879

24. Tetradecanoyl-[acyl-carrier protein]:malonyl-[acyl-carrier-protein] C-acyltransferase (decarboxylating) (rxn05344_c0), EC 2.3.1.179, 2.3.1.41
   H+ + Myristoyl-ACP + Malonyl-acyl-carrierprotein- → CO2 + 3-oxohexadecanoyl-acp + ACP  (cytosol)
   Genes: Rectum_out_p_ctg_gfa_seq_fa_len_circular_1120634_1119411 or Rectum_out_p_ctg_gfa_seq_fa_len_circular_1121411_1120749 or Rectum_out_p_ctg_gfa_seq_fa_len_circular_1123382_1122471 or Rectum_out_p_ctg_gfa_seq_fa_len_circular_1323579_1325201
   KEGG R04968; MetaNetX MNXR109257

25. butyryl-[acyl-carrier protein]:malonyl-[acyl-carrier-protein] C-acyltransferase (decarboxylating) (rxn05346_c0), EC 2.3.1.179, 2.3.1.41
   H+ + Butyryl-ACP + Malonyl-acyl-carrierprotein- → CO2 + 3-Oxohexanoyl-[acp] + ACP  (cytosol)
   Genes: Rectum_out_p_ctg_gfa_seq_fa_len_circular_1120634_1119411 or Rectum_out_p_ctg_gfa_seq_fa_len_circular_1121411_1120749 or Rectum_out_p_ctg_gfa_seq_fa_len_circular_1123382_1122471 or Rectum_out_p_ctg_gfa_seq_fa_len_circular_1323579_1325201
   KEGG R04952; MetaNetX MNXR109245

26. Decanoyl-[acyl-carrier protein]:malonyl-[acyl-carrier-protein] C-acyltransferase (decarboxylating) (rxn05348_c0), EC 2.3.1.179, 2.3.1.41
   H+ + Decanoyl-ACP + Malonyl-acyl-carrierprotein- → CO2 + 3-oxododecanoyl-acp + ACP  (cytosol)
   Genes: Rectum_out_p_ctg_gfa_seq_fa_len_circular_1120634_1119411 or Rectum_out_p_ctg_gfa_seq_fa_len_circular_1121411_1120749 or Rectum_out_p_ctg_gfa_seq_fa_len_circular_1123382_1122471 or Rectum_out_p_ctg_gfa_seq_fa_len_circular_1323579_1325201
   KEGG R04963; MetaNetX MNXR109254

27. Dodecanoyl-[acyl-carrier protein]: malonyl-CoA C-acyltransferase(decarboxylating, oxoacyl- and enoyl-reducing and thioester-hydrolysing) (rxn05355_c0), EC 2.3.1.86, 2.3.1.85
   H+ + NADPH + (2E)-Dodecenoyl-[acp] → NADP + Dodecanoyl-ACP  (cytosol)
   Genes: Rectum_out_p_ctg_gfa_seq_fa_len_circular_1114706_1113957 or Rectum_out_p_ctg_gfa_seq_fa_len_circular_1121411_1120749
   KEGG R04725; MetaNetX MNXR109081

28. dodecanoyl-[acyl-carrier-protein]:malonyl-[acyl-carrier-protein] C-acyltransferase (decarboxylating) (rxn05345_c0), EC 2.3.1.179, 2.3.1.41
   H+ + Dodecanoyl-ACP + Malonyl-acyl-carrierprotein- → CO2 + 3-oxotetradecanoyl-acp + ACP  (cytosol)
   Genes: Rectum_out_p_ctg_gfa_seq_fa_len_circular_1120634_1119411 or Rectum_out_p_ctg_gfa_seq_fa_len_circular_1121411_1120749 or Rectum_out_p_ctg_gfa_seq_fa_len_circular_1123382_1122471 or Rectum_out_p_ctg_gfa_seq_fa_len_circular_1323579_1325201
   KEGG R04726; MetaNetX MNXR109082

29. Dodecanoyl-[acyl-carrier-protein] hydrolase (rxn06556_c0), EC 3.1.2.21
   H2O + Dodecanoyl-ACP → H+ + ACP + ddca  (cytosol)
   Genes: Rectum_out_p_ctg_gfa_seq_fa_len_circular_644112_646382
   KEGG R04014; MetaNetX MNXR108591

30. acyl-coenzyme A ligase (rxn09452_c0), EC 6.2.1.2, 6.2.1.3
   ATP + CoA + ddca → PPi + H+ + AMP + Lauroyl-CoA  (cytosol)
   Genes: Rectum_out_p_ctg_gfa_seq_fa_len_circular_1180293_1178707
   MetaNetX MNXR120051

31. Acyl-[acyl-carrier protein]:NADP+ oxidoreductase (A-specific) (rxn05995_c0), EC 1.3.1.10, 1.3.1.104, 1.3.1.39
   H+ + NADPH + trans-2,3-Dehydroacyl-[acyl-carrier protein] → NADP + Acyl-[acyl-carrier protein]  (cytosol)
   Genes: Rectum_out_p_ctg_gfa_seq_fa_len_circular_1114706_1113957
   KEGG R01404; MetaNetX MNXR106971

32. (3R)-3-Hydroxypalmitoyl-[acyl-carrier protein] hydro-lyase (rxn06698_c0), EC 4.2.1.59, 4.2.1.58, 4.2.1.60, 4.2.1.61
   R-3-hydroxypalmitoyl-acyl-carrierprotein- ⇌ H2O + 2-Hexadecenoyl-[acyl-carrier protein]  (cytosol)

33. 3-hydroxyacyl-[acyl-carrier-protein] dehydratase (n-C12:1) (rxn07976_c0), EC 4.2.1.59, 4.2.1.58, 4.2.1.60, 4.2.1.61
   (R)-3-hydroxy-cis-dodec-5-enoyl-[acyl-carrier protein] → H2O + trans-3-cis-5-dodecenoyl-[acyl-carrier protein]  (cytosol)

34. 3-hydroxyacyl-[acyl-carrier-protein] dehydratase (n-C14:1) (rxn07977_c0), EC 4.2.1.59, 4.2.1.58, 4.2.1.60, 4.2.1.61
   (R)-3-hydroxy-cis-myristol-7-eoyl-[acyl-carrier protein] → H2O + trans-3-cis-7-myristoleoyl-[acyl-carrier protein]  (cytosol)

35. 3-hydroxyacyl-[acyl-carrier-protein] dehydratase (n-C16:1) (rxn07978_c0), EC 4.2.1.59, 4.2.1.58, 4.2.1.60, 4.2.1.61
   (R)-3-hydroxy-cis-palm-9-eoyl-[acyl-carrier protein] → H2O + trans-3-cis-9-palmitoleoyl-[acyl-carrier protein]  (cytosol)

36. 3-hydroxyacyl-[acyl-carrier-protein] dehydratase (n-C18:0) (rxn07979_c0), EC 4.2.1.59, 4.2.1.58, 4.2.1.60, 4.2.1.61
   R-3-Hydroxyoctadecanoyl-acyl-carrierprotein- → H2O + trans-octadec-2-enoyl-[acyl-carrier protein]  (cytosol)
   KEGG R07764; MetaNetX MNXR94883

37. 3-hydroxyacyl-[acyl-carrier-protein] dehydratase (n-C18:1) (rxn07980_c0), EC 4.2.1.59, 4.2.1.58, 4.2.1.60, 4.2.1.61
   (R)-3-hydroxy-cis-vacc-11-enoyl-[acyl-carrier protein] → H2O + trans-3-cis-11-vacceoyl-[acyl-carrier protein]  (cytosol)

38. 3-oxoacyl-[acyl-carrier-protein] synthase (n-C12:1) (rxn07997_c0), EC 2.3.1.179, 2.3.1.41
   H+ + Malonyl-acyl-carrierprotein- + cis-dec-3-enoyl-[acyl-carrier protein] → CO2 + ACP + 3-oxo-cis-dodec-5-enoyl-[acyl-carrier protein]  (cytosol)
   Genes: Rectum_out_p_ctg_gfa_seq_fa_len_circular_1120634_1119411

39. 3-oxoacyl-[acyl-carrier-protein] synthase (n-C14:1) (rxn07998_c0), EC 2.3.1.179, 2.3.1.41
   H+ + Malonyl-acyl-carrierprotein- + cis-dodec-5-enoyl-[acyl-carrier protein] → CO2 + ACP + 3-oxo-cis-myristol-7-eoyl-[acyl-carrier protein]  (cytosol)
   Genes: Rectum_out_p_ctg_gfa_seq_fa_len_circular_1120634_1119411

40. 3-oxoacyl-[acyl-carrier-protein] synthase (n-C16:1) (rxn08000_c0), EC 2.3.1.179, 2.3.1.41
   H+ + Malonyl-acyl-carrierprotein- + Tetradecenoyl-ACP → CO2 + ACP + 3-oxo-cis-palm-9-eoyl-[acyl-carrier protein]  (cytosol)
   Genes: Rectum_out_p_ctg_gfa_seq_fa_len_circular_1120634_1119411

41. 3-oxoacyl-[acyl-carrier-protein] synthase (n-C18:1) (rxn08002_c0), EC 2.3.1.179, 2.3.1.41
   H+ + Malonyl-acyl-carrierprotein- + Hexadecenoyl-ACP → CO2 + ACP + 3-oxo-cis-vacc-11-enoyl-[acyl-carrier protein]  (cytosol)
   Genes: Rectum_out_p_ctg_gfa_seq_fa_len_circular_1120634_1119411

42. fatty-acyl-ACP hydrolase (rxn08433_c0), EC 3.1.2.14
   H2O + Decanoyl-ACP → H+ + ACP + Decanoate  (cytosol)
   KEGG R08158; MetaNetX MNXR111735

43. fatty-acid--CoA ligase (decanoate), peroxisomal (rxn09453_c0), EC 6.2.1.2, 6.2.1.3
   ATP + CoA + Decanoate → PPi + H+ + AMP + Decanoyl-CoA  (cytosol)
   Genes: Rectum_out_p_ctg_gfa_seq_fa_len_circular_1180293_1178707
   MetaNetX MNXR118203

44. fatty-acyl-ACP hydrolase (rxn08434_c0), EC 3.1.2.14
   H2O + Myristoyl-ACP → H+ + ACP + Myristic acid  (cytosol)
   KEGG R08159; MetaNetX MNXR111736

45. acyl-coenzyme A ligase (rxn05736_c0), EC 6.2.1.2, 6.2.1.3
   ATP + CoA + Myristic acid → PPi + H+ + AMP + Myristoyl-CoA  (cytosol)
   Genes: Rectum_out_p_ctg_gfa_seq_fa_len_circular_1180293_1178707

46. fatty-acid-CoA ligase (decanoate transport via vectoral Co-A coupling) (rxn08448_c0), EC 6.2.1.2, 6.2.1.3
   ATP [cytosol] + CoA [cytosol] + H+ [extracellular space] + Decanoate [extracellular space] → PPi [cytosol] + 2 H+ [cytosol] + AMP [cytosol] + Decanoyl-CoA [cytosol]
   Genes: Rectum_out_p_ctg_gfa_seq_fa_len_circular_1180293_1178707

47. fatty-acid-CoA ligase (dodecanoate transport via vectoral Co-A coupling) (rxn08449_c0), EC 6.2.1.2, 6.2.1.3
   ATP [cytosol] + CoA [cytosol] + H+ [extracellular space] + ddca [extracellular space] → PPi [cytosol] + 2 H+ [cytosol] + AMP [cytosol] + Lauroyl-CoA [cytosol]
   Genes: Rectum_out_p_ctg_gfa_seq_fa_len_circular_1180293_1178707

48. fatty-acid-CoA ligase (tetradecanoate transport via vectoral Co-A coupling) (rxn08450_c0), EC 6.2.1.2, 6.2.1.3
   ATP [cytosol] + CoA [cytosol] + H+ [extracellular space] + Myristic acid [extracellular space] → PPi [cytosol] + 2 H+ [cytosol] + AMP [cytosol] + Myristoyl-CoA [cytosol]
   Genes: Rectum_out_p_ctg_gfa_seq_fa_len_circular_1180293_1178707

49. fatty-acid-CoA ligase (tetradecenoate transport via vectoral Co-A coupling) (rxn08451_c0), EC 6.2.1.2, 6.2.1.3
   ATP [cytosol] + CoA [cytosol] + H+ [extracellular space] + tetradecenoate [extracellular space] → PPi [cytosol] + H+ [cytosol] + AMP [cytosol] + Tetradecenoyl-CoA [cytosol]
   Genes: Rectum_out_p_ctg_gfa_seq_fa_len_circular_1180293_1178707

50. fatty-acid-CoA ligase (hexadecanoate transport via vectoral Co-A coupling) (rxn08452_c0), EC 6.2.1.2, 6.2.1.3
   ATP [cytosol] + CoA [cytosol] + H+ [extracellular space] + Palmitate [extracellular space] → PPi [cytosol] + 2 H+ [cytosol] + AMP [cytosol] + Palmitoyl-CoA [cytosol]
   Genes: Rectum_out_p_ctg_gfa_seq_fa_len_circular_1180293_1178707

51. fatty-acid-CoA ligase (hexadecenoate transport via vectoral Co-A coupling) (rxn08453_c0), EC 6.2.1.2, 6.2.1.3
   ATP [cytosol] + CoA [cytosol] + H+ [extracellular space] + hexadecenoate [extracellular space] → PPi [cytosol] + H+ [cytosol] + AMP [cytosol] + Hexadecenoyl-CoA [cytosol]
   Genes: Rectum_out_p_ctg_gfa_seq_fa_len_circular_1180293_1178707

52. fatty-acid-CoA ligase (octadecanoate transport via vectoral Co-A coupling) (rxn08454_c0), EC 6.2.1.2, 6.2.1.3
   ATP [cytosol] + CoA [cytosol] + H+ [extracellular space] + ocdca [extracellular space] → PPi [cytosol] + 2 H+ [cytosol] + AMP [cytosol] + strcoa [cytosol]
   Genes: Rectum_out_p_ctg_gfa_seq_fa_len_circular_1180293_1178707

53. fatty-acid-CoA ligase (octadecenoate transport via vectoral Co-A coupling) (rxn08455_c0), EC 6.2.1.2, 6.2.1.3
   ATP [cytosol] + CoA [cytosol] + H+ [extracellular space] + octadecenoate [extracellular space] → PPi [cytosol] + H+ [cytosol] + AMP [cytosol] + Octadecenoyl-CoA [cytosol]
   Genes: Rectum_out_p_ctg_gfa_seq_fa_len_circular_1180293_1178707

54. fatty-acid-CoA ligase (hexanoate transport via vectoral Co-A coupling) (rxn08456_c0), EC 6.2.1.2, 6.2.1.3
   ATP [cytosol] + CoA [cytosol] + H+ [extracellular space] + Hexanoate [extracellular space] → PPi [cytosol] + 2 H+ [cytosol] + AMP [cytosol] + Hexanoyl-CoA [cytosol]
   Genes: Rectum_out_p_ctg_gfa_seq_fa_len_circular_1180293_1178707

55. fatty-acid-CoA ligase (octanoate transport via vectoral Co-A coupling) (rxn08457_c0), EC 6.2.1.2, 6.2.1.3
   ATP [cytosol] + CoA [cytosol] + H+ [extracellular space] + octanoate [extracellular space] → PPi [cytosol] + 2 H+ [cytosol] + AMP [cytosol] + Octanoyl-CoA [cytosol]
   Genes: Rectum_out_p_ctg_gfa_seq_fa_len_circular_1180293_1178707

56. fatty-acid--CoA ligase (octadecynoate) (rxn09447_c0), EC 6.2.1.2, 6.2.1.3
   ATP + CoA + octadecynoate → PPi + AMP + Octadecynoyl-CoA  (cytosol)
   Genes: Rectum_out_p_ctg_gfa_seq_fa_len_circular_1180293_1178707

57. fatty-acyl-ACP hydrolase (rxn09456_c0), EC 3.1.2.14
   H2O + Octadecanoyl-ACP → H+ + ACP + ocdca  (cytosol)

58. acyl-coenzyme A ligase (rxn09449_c0), EC 6.2.1.2, 6.2.1.3
   ATP + CoA + ocdca → PPi + H+ + AMP + strcoa  (cytosol)
   Genes: Rectum_out_p_ctg_gfa_seq_fa_len_circular_1180293_1178707
   MetaNetX MNXR99164

59. fatty-acid--CoA ligase (Iso-C16:1) (rxn10019_c0), EC 6.2.1.2, 6.2.1.3
   ATP + CoA + Fatty acid (Iso-C16:1) ⇌ PPi + H+ + AMP + Iso-C16:1 CoA  (cytosol)
   Genes: Rectum_out_p_ctg_gfa_seq_fa_len_circular_1180293_1178707

60. fatty-acid--CoA ligase (anteiso-C17:1) (rxn10020_c0), EC 6.2.1.2, 6.2.1.3
   ATP + CoA + Fatty acid (Anteiso-C17:1) ⇌ PPi + H+ + AMP + Anteiso-C17:1 CoA  (cytosol)
   Genes: Rectum_out_p_ctg_gfa_seq_fa_len_circular_1180293_1178707

61. fatty-acid--CoA ligase (Iso-C17:1) (rxn10021_c0), EC 6.2.1.2, 6.2.1.3
   ATP + CoA + Fatty acid (Iso-C17:1) ⇌ PPi + H+ + AMP + Iso-C17:1 CoA  (cytosol)
   Genes: Rectum_out_p_ctg_gfa_seq_fa_len_circular_1180293_1178707

62. fatty-acid--CoA ligase (Iso-C14:0) (rxn10404_c0), EC 6.2.1.2, 6.2.1.3
   ATP + CoA + fa1 → PPi + AMP + Iso-C14:0 CoA  (cytosol)
   Genes: Rectum_out_p_ctg_gfa_seq_fa_len_circular_1180293_1178707

63. fatty-acid--CoA ligase (anteiso-C15:0) (rxn10405_c0), EC 6.2.1.2, 6.2.1.3
   ATP + CoA + fa4 → PPi + AMP + Anteiso-C15:0 CoA  (cytosol)
   Genes: Rectum_out_p_ctg_gfa_seq_fa_len_circular_1180293_1178707

64. fatty-acid--CoA ligase (Iso-C15:0) (rxn10406_c0), EC 6.2.1.2, 6.2.1.3
   ATP + CoA + fa3 → PPi + AMP + Iso-C15:0 CoA  (cytosol)
   Genes: Rectum_out_p_ctg_gfa_seq_fa_len_circular_1180293_1178707

65. fatty-acid--CoA ligase (Iso-C16:0) (rxn10407_c0), EC 6.2.1.2, 6.2.1.3
   ATP + CoA + fa6 → PPi + AMP + Iso-C16:0 CoA  (cytosol)
   Genes: Rectum_out_p_ctg_gfa_seq_fa_len_circular_1180293_1178707

66. fatty-acid--CoA ligase (Iso-C17:0) (rxn10409_c0), EC 6.2.1.2, 6.2.1.3
   ATP + CoA + fa11 → PPi + AMP + Iso-C17:0 CoA  (cytosol)
   Genes: Rectum_out_p_ctg_gfa_seq_fa_len_circular_1180293_1178707

67. acyl coa transferase (c18:1(c9)) (rxn12282_c0), EC 6.2.1.2, 6.2.1.3
   ATP + CoA + Oleate → PPi + H+ + AMP + cis-octadec-9-enoyl-coa  (cytosol)
   Genes: Rectum_out_p_ctg_gfa_seq_fa_len_circular_1180293_1178707
   MetaNetX MNXR122919

68. b-ketoacyl synthetase (Iso-C14:0) (rxn13667_c0), EC 2.3.1.179, 2.3.1.41
   12 H+ + 8 NADPH + 4 Malonyl-acyl-carrierprotein- + Iso-C6:0 ACP → 4 H2O + 8 NADP + 4 CO2 + 4 ACP + Iso-C14:0 ACP  (cytosol)
   Genes: Rectum_out_p_ctg_gfa_seq_fa_len_circular_1120634_1119411

69. b-ketoacyl synthetase (Iso-C15:0) (rxn13668_c0), EC 2.3.1.179, 2.3.1.41
   12 H+ + 8 NADPH + 4 Malonyl-acyl-carrierprotein- + Iso-C7:0 ACP → 4 H2O + 8 NADP + 4 CO2 + 4 ACP + iso-C15:0 ACP  (cytosol)
   Genes: Rectum_out_p_ctg_gfa_seq_fa_len_circular_1120634_1119411

70. b-ketoacyl synthetase (C15:0) (rxn13669_c0), EC 2.3.1.179, 2.3.1.41
   15 H+ + 10 NADPH + 5 Malonyl-acyl-carrierprotein- + Fatty Acid (n-C5:0 ACP) → 5 H2O + 10 NADP + 5 CO2 + 5 ACP + pentadecanoyl-ACP (n-C15:0ACP)  (cytosol)
   Genes: Rectum_out_p_ctg_gfa_seq_fa_len_circular_1120634_1119411

71. b-ketoacyl synthetase (Iso-C16:0) (rxn13671_c0), EC 2.3.1.179, 2.3.1.41
   15 H+ + 10 NADPH + 5 Malonyl-acyl-carrierprotein- + Iso-C6:0 ACP → 5 H2O + 10 NADP + 5 CO2 + 5 ACP + Iso-C16:0 ACP  (cytosol)
   Genes: Rectum_out_p_ctg_gfa_seq_fa_len_circular_1120634_1119411

72. b-ketoacyl synthetase (C17:0) (rxn13673_c0), EC 2.3.1.179, 2.3.1.41
   18 H+ + 12 NADPH + 6 Malonyl-acyl-carrierprotein- + Fatty Acid (n-C5:0 ACP) → 6 H2O + 12 NADP + 6 CO2 + 6 ACP + heptadecanoyl-ACP (n-C17:0ACP)  (cytosol)
   Genes: Rectum_out_p_ctg_gfa_seq_fa_len_circular_1120634_1119411

73. MALONYL-ACPDECARBOX-RXN (rxn27984_c0), EC 2.3.1.179, 2.3.1.41
   H+ + Malonyl-acyl-carrierprotein- → CO2 + Acetyl-ACP  (cytosol)
   Genes: Rectum_out_p_ctg_gfa_seq_fa_len_circular_1120634_1119411

74. Acyl-[acyl-carrier-protein]:malonyl-[acyl-carrier-protein] C-acyltransferase (decarboxylating) (rxn05347_c0), EC 2.3.1.179, 2.3.1.41
   H+ + Malonyl-acyl-carrierprotein- + Acetyl-ACP → CO2 + Acetoacetyl-ACP + ACP  (cytosol)
   Genes: Rectum_out_p_ctg_gfa_seq_fa_len_circular_1120634_1119411 or Rectum_out_p_ctg_gfa_seq_fa_len_circular_1121411_1120749 or Rectum_out_p_ctg_gfa_seq_fa_len_circular_1123382_1122471 or Rectum_out_p_ctg_gfa_seq_fa_len_circular_1323579_1325201
   KEGG R04355; MetaNetX MNXR100912

75. RXN-9548 (rxn34724_c0), EC 3.1.2.14
   H2O + Stearoyl-[acyl-carrier protein] → H+ + ACP + ocdca  (cytosol)